Lactobacillus plantarum strain CLP0611 (Tjmoutinho/Lactobacillus): Vitamin B6 metabolism
Organism: Lactiplantibacillus plantarum
7 reactions and 4 genes.
The model file names no subsystems; reactions are grouped by the subsystem or pathway that their identifiers have in BiGG, VMH, KEGG or MetaCyc, so a group may be only a fragment of its pathway.

1. D-erythrose 4-phosphate:NAD+ oxidoreductase (rxn01331_c), EC 1.2.1.72
   H2O + NAD + D-Erythrose4-phosphate → NADH + 2 H+ + 4-Phosphoerythronate  (cytosol)
   Genes: 1590_._386_._peg_._624

2. ATP:pyridoxal 5'-phosphotransferase (rxn00124_c), EC 2.7.1.35
   ATP + Pyridoxal ⇌ ADP + Pyridoxal phosphate + H+  (cytosol)
   Genes: 1590_._386_._peg_._487

3. O-Phospho-4-hydroxy-L-threonine phospho-lyase (adding water) (rxn03446_c), EC 4.2.3.1
   H2O + 4-(Phosphonooxy)-threonine → Phosphate + 4-Hydroxy-L-threonine  (cytosol)
   Genes: 1590_._386_._peg_._2368

4. ATP:pyridoxine 5'-phosphotransferase (rxn01396_c), EC 2.7.1.-, 2.7.1.35
   ATP + Pyridoxol ⇌ ADP + H+ + Pyridoxine phosphate  (cytosol)
   Genes: 1590_._386_._peg_._487

5. ATP:pyridoxal 5'-phosphotransferase (rxn01807_c), EC 2.7.1.35
   ATP + PM ⇌ ADP + H+ + Pyridoxamine phosphate  (cytosol)
   Genes: 1590_._386_._peg_._487

6. O-Phospho-4-hydroxy-L-threonine:2-oxoglutarate aminotransferase (rxn03445_c), EC 2.6.1.52
   2-Oxoglutarate + 4-(Phosphonooxy)-threonine ⇌ L-Glutamate + 2-Oxo-3-hydroxy-4-phosphobutanoate  (cytosol)
   Genes: 1590_._386_._peg_._182

7. Pyridoxal 5-phosphate synthase (rxn05144_c)
   L-Glutamine + Glyceraldehyde3-phosphate + D-Ribulose5-phosphate → 3 H2O + Phosphate + Pyridoxal phosphate + L-Glutamate + H+  (cytosol)

Genes: 1590_._386_._peg_._624, 1590_._386_._peg_._487, 1590_._386_._peg_._2368, 1590_._386_._peg_._182